One subsystem of Oxford Tomato Core Model (nadinetoepfer/mmon-gcm), a genome-scale metabolic model of an organism or community that the file does not name: 6 reactions.

1. ORNITHINE-GLU-AMINOTRANSFORASE-RXN:Ornithine--oxo-acid aminotransferase, EC 2.6.1.13
   2-KETOGLUTARATE + L-ORNITHINE <=> L GLUTAMATE GAMMA SEMIALDEHYDE + L-Glutamate  (mitochondrion)

2. SPONTPRO-RXN:NIL
   L GLUTAMATE GAMMA SEMIALDEHYDE <=> H+ + H2O + L-DELTA-PYRROLINE_5-CARBOXYLATE  (mitochondrion)

3. ORNCARBAMTRANSFER-RXN:Ornithine carbamoyltransferase, EC 2.1.3.3
   CARBAMOYL-P + L-ORNITHINE <=> H+ + L-CITRULLINE + Pi  (plastid)

4. SPONTPRO-RXN:NIL
   L-GLUTAMATE-GAMMA-SEMIALDEHYDE_c <=> L-DELTA1-PYRROLINE-5-CARBOXYLATE_c + H2O  (cytoplasm)

5. PYRROLINECARBREDUCT-RXN:Pyrroline-5-carboxylate reductase, EC 1.5.1.2
   H+ + L-DELTA1-PYRROLINE-5-CARBOXYLATE_c + NADH => L-Proline + NAD  (cytoplasm)

6. PYRROLINECARBREDUCT-RXN:Pyrroline-5-carboxylate reductase, EC 1.5.1.2
   L-DELTA1-PYRROLINE-5-CARBOXYLATE_c + NADPH + H+ => L-Proline + NADP  (cytoplasm)

Subsystem: proline biosynthesis II (from arginine)